A KEGG organism pathway
Organism: Bordetella bronchiseptica RB50 (Prokaryotes > Bacteria > Betaproteobacteria > Bordetella)
Genes are placed on KEGG's reference pathway by orthology. The organism may not use every step.

Reaction sequence 1
1) Acetyl-CoA <=> Acetyl phosphate. Acetyl-CoA + Orthophosphate <=> CoA + Acetyl phosphate (R00230, EC 2.3.1.8). Catalysed by phosphate acetyltransferase: BB1385.
2) Acetyl phosphate <=> Acetate. ATP + Acetate <=> ADP + Acetyl phosphate (R00315, EC 2.7.2.1). Catalysed by acetate kinase: ackA (BB1384).

Further reactions
* L-Cysteate => Taurine. L-Cysteate <=> Taurine + CO2 (R01682, EC 4.1.1.15). Catalysed by glutamate decarboxylase: BB2658.
* Taurine => 5-L-Glutamyl-taurine. (5-L-Glutamyl)-peptide + Taurine <=> Peptide + 5-L-Glutamyl-taurine (R01687, EC 2.3.2.2). Catalysed by gamma-glutamyltranspeptidase / glutathione hydrolase: BB1598, BB2516, BB3964, ggt (BB4050), BB4223, BB4243.
* Taurine + Pyruvate <=> Sulfoacetaldehyde + L-Alanine (R05652, EC 2.6.1.77). Catalysed by taurine-pyruvate aminotransferase: BB4110.
* 3-Sulfino-L-alanine => Hypotaurine. 3-Sulfino-L-alanine <=> Hypotaurine + CO2 (R02466, EC 4.1.1.15). Catalysed by glutamate decarboxylase: BB2658.

Compounds on the reference map, across all species
Pyruvate; Acetyl-CoA; L-Glutamate; 2-Oxoglutarate; Acetate; L-Alanine; Acetaldehyde; Sulfite; L-Cysteine; Acetyl phosphate; Taurine; L-Cysteate; Hypotaurine; Sulfoacetaldehyde; 3-Sulfino-L-alanine; Cysteamine; Taurocyamine; N-Phosphotaurocyamine; Taurocholate; 2-Hydroxyethanesulfonate; 5-L-Glutamyl-taurine; Aminoacetaldehyde; Sulfoacetate; Sulfoacetyl-CoA

The pathway described above: Taurine and hypotaurine metabolism - Bordetella bronchiseptica RB50
KEGG pathway bbr00430
Class: Metabolism > Metabolism of other amino acids

Modules complete in this genome
* Phosphate acetyltransferase-acetate kinase pathway, acetyl-CoA => acetate (M00579)

Related pathways
* Cysteine and methionine metabolism; Cyanoamino acid metabolism; Glutathione metabolism; Pyruvate metabolism; Sulfur metabolism
